# Nitrogen cycle - Actinoplanes sichuanensis
KEGG pathway asic01310
Organism: Actinoplanes sichuanensis (Prokaryotes > Bacteria > Actinomycetota > Actinoplanes)
Genes are placed on KEGG's reference pathway by orthology. The organism may not use every step.
Class: Pathway map

Assimilatory nitrate reduction, nitrate => ammonia (module M00531, complete in this genome):
(1) Nitrate => Nitrite. Nitrite + H2O + 2 Oxidized ferredoxin <=> Nitrate + 2 Reduced ferredoxin (R00791, EC 1.7.7.2). Catalysed by ferredoxin-nitrate reductase: Q0Z83_030220. Alternatively: Nitrite + Acceptor + H2O <=> Nitrate + Reduced acceptor (R00798, EC 1.7.99.-). Catalysed by nitrate reductase / nitrite oxidoreductase, alpha subunit: Q0Z83_012960, Q0Z83_050160; nitrate reductase / nitrite oxidoreductase, beta subunit: narH_1 (Q0Z83_012970), narH_2 (Q0Z83_050150); assimilatory nitrate reductase catalytic subunit: Q0Z83_057520; nitrate reductase gamma subunit: narI (Q0Z83_012990), Q0Z83_050130.
(2) Nitrite => Ammonia. Ammonia + 3 NAD+ + 2 H2O <=> Nitrite + 3 NADH + 3 H+ (R00787, EC 1.7.1.4). Catalysed by nitrite reductase [NAD(P)H] small subunit: Q0Z83_057490; nitrite reductase [NAD(P)H] large subunit: nasD (Q0Z83_057500). Alternatively: Ammonia + 3 NADP+ + 2 H2O <=> Nitrite + 3 NADPH + 3 H+ (R00789, EC 1.7.1.4). Catalysed by nitrite reductase [NAD(P)H] small subunit: Q0Z83_057490; nitrite reductase [NAD(P)H] large subunit: nasD.

Denitrification, nitrate => nitrogen (module M00529, partly present):
(1) Nitrate => Nitrite. Reaction R00798 (Q0Z83_012960, Q0Z83_050160, narH_1, narH_2, Q0Z83_057520, narI, Q0Z83_050130), as in step 1 of module M00531.
(2) Nitrite => Nitric oxide. Nitric oxide + H2O + Ferricytochrome c <=> Nitrite + Ferrocytochrome c + H+ (R00783, EC 1.7.2.1). Catalysed by nitrite reductase (NO-forming): Q0Z83_012680. Alternatively: Nitric oxide + H2O + Oxidized azurin <=> Nitrite + Reduced azurin + H+ (R00785, EC 1.7.2.1). Catalysed by nitrite reductase (NO-forming): Q0Z83_012680.
(3) Nitric oxide => Nitrous oxide. Reaction R00294. No gene is listed for this step.
(4) Nitrous oxide => Nitrogen. Reaction R02804. No gene is listed for this step.

Further reactions:
* Nitrate => Nitrite. Nitrate + Hydroquinone <=> Nitrite + Quinone + H2O (R09497, EC 1.7.5.1). Catalysed by nitrate reductase / nitrite oxidoreductase, alpha subunit: Q0Z83_012960, Q0Z83_050160; nitrate reductase / nitrite oxidoreductase, beta subunit: narH_1, narH_2; nitrate reductase gamma subunit: narI, Q0Z83_050130.

Modules complete in this genome:
* Assimilatory nitrate reduction, nitrate => ammonia (M00531)
